Lactobacillus apodemi DSM 16634 = JCM 16172 (Tjmoutinho/Lactobacillus): Ubiquinone and other terpenoid-quinone biosynthesis
Organism: Ligilactobacillus apodemi DSM 16634 = JCM 16172
7 reactions and 3 genes.
The model file names no subsystems; reactions are grouped by the subsystem or pathway that their identifiers have in BiGG, VMH, KEGG or MetaCyc, so a group may be only a fragment of its pathway.

1. L-Tyrosine:2-oxoglutarate aminotransferase (rxn00527_c), EC 2.6.1.1, 2.6.1.5, 2.6.1.57
   2-Oxoglutarate + L-Tyrosine <-> L-Glutamate + p-hydroxyphenylpyruvate  (cytosol)
   Genes: (1423724_._4_._peg_._1232 or 1423724_._4_._peg_._452) or 1423724_._4_._peg_._1203

2. S-adenosyl-L-methionine:3-(all-trans-octaprenyl)benzene-1,2-diol 2-O-methyltransferase (rxn03395_c), EC 2.1.1.222
   S-Adenosyl-L-methionine + 2-Octaprenyl-6-hydroxyphenol -> S-Adenosyl-homocysteine + H+ + 2-Octaprenyl-6-methoxyphenol  (cytosol)

3. all-trans-octaprenyl-diphosphate:4-hydroxybenzoate 3-octaprenyltransferase (rxn03893_c), EC 2.5.1.-, 2.5.1.39
   4-Hydroxybenzoate + Farnesylfarnesylgeraniol -> PPi + H+ + 3-Octaprenyl-4-hydroxybenzoate  (cytosol)

4. 3-octaprenyl-4-hydroxybenzoate carboxy-lyase (rxn03393_c), EC 4.1.1.-
   H+ + 3-Octaprenyl-4-hydroxybenzoate -> CO2 + 2-Octaprenylphenol  (cytosol)

5. rxn03397_c, EC 2.1.1.201
   S-Adenosyl-L-methionine + 2-Octaprenyl-6-methoxy-1,4-benzoquinone -> S-Adenosyl-homocysteine + H+ + 2-Octaprenyl-3-methyl-6-methoxy-1,4-benzoquinone  (cytosol)

6. 2-Octaprenyl-3-methyl-6-methoxy-1,4-benzoquinone ,NADPH2:oxygen oxidoreductase (rxn04139_c), EC 1.14.13.-
   NADPH + O2 + H+ + 2-Octaprenyl-3-methyl-6-methoxy-1,4-benzoquinone -> H2O + NADP + 2-Octaprenyl-3-methyl-5-hydroxy-6-methoxy-1,4-benzoquinone  (cytosol)

7. 3-demethylubiquinone-9 3-o-methyltransferase (rxn11946_c), EC 2.1.1.64
   S-Adenosyl-L-methionine + 2-Octaprenyl-3-methyl-5-hydroxy-6-methoxy-1,4-benzoquinone -> S-Adenosyl-homocysteine + H+ + Ubiquinone-8  (cytosol)

Genes: 1423724_._4_._peg_._1232, 1423724_._4_._peg_._452, 1423724_._4_._peg_._1203